L-tryptophan biosynthesis in an organism or community that the file does not name
Subsystem of ecoli (jotech/gapseq), a genome-scale metabolic model of an organism or community that the file does not name. It holds 7 reactions and 7 genes.

1. chorismate pyruvate-lyase (amino-accepting; anthranilate-forming), EC 4.1.3.27
   NH3 + Chorismate → H2O + H+ + Pyruvate + Anthranilate  (cytosol)
   Genes: (NP_415779.1 or NP_417819.1) and (NP_415780.1 or NP_416326.1)
   KEGG R00985; MetaNetX MNXR95844

2. N-(5-Phospho-D-ribosyl)anthranilate:pyrophosphate phosphoribosyl-transferase, EC 2.4.2.18
   PRPP + Anthranilate → PPi + H+ + N-5-phosphoribosyl-anthranilate  (cytosol)
   Genes: NP_415779.1
   KEGG R01073; MetaNetX MNXR95842

3. N-(5-Phospho-beta-D-ribosyl)anthranilate ketol-isomerase, EC 5.3.1.24
   N-5-phosphoribosyl-anthranilate ⇌ 1-(2-carboxyphenylamino)-1-deoxyribulose 5-phosphate  (cytosol)
   Genes: NP_415778.3
   KEGG R03509; MetaNetX MNXR103156

4. 1-(2-Carboxyphenylamino)-1-deoxy-D-ribulose-5-phosphate carboxy-lyase(cyclizing), EC 4.1.1.48
   H+ + 1-(2-carboxyphenylamino)-1-deoxyribulose 5-phosphate → H2O + CO2 + Indoleglycerol phosphate  (cytosol)
   Genes: NP_415778.3
   KEGG R03508; MetaNetX MNXR100814

5. (1S,2R)-1-C-(indol-3-yl)glycerol 3-phosphate D-glyceraldehyde-3-phosphate-lyase, EC 4.2.1.20
   Indoleglycerol phosphate ⇌ indol + Glyceraldehyde3-phosphate  (cytosol)
   Genes: NP_415776.1 and NP_415777.1
   KEGG R02340; MetaNetX MNXR99889

6. L-serine hydro-lyase (adding indole; L-tryptophan-forming), EC 4.2.1.122
   L-Serine + indol → H2O + L-Tryptophan  (cytosol)
   Genes: NP_415776.1 and NP_415777.1
   KEGG R00674; MetaNetX MNXR104946

7. Chorismate pyruvate-lyase (amino-accepting), EC 4.1.3.27
   L-Glutamine + Chorismate → H+ + Pyruvate + L-Glutamate + Anthranilate  (cytosol)
   Genes: (NP_415779.1 or NP_417819.1) and (NP_415780.1 or NP_416326.1)
   KEGG R00986; MetaNetX MNXR95843

Genes: NP_415776.1, NP_415777.1, NP_415779.1, NP_417819.1, NP_415780.1, NP_416326.1, NP_415778.3